One subsystem of EMBL GEMs Staphylococcus simulans FDAARGOS 124, a genome-scale metabolic model of Staphylococcus simulans FDAARGOS 124: 4 reactions and 3 genes.
The model file names no subsystems; reactions are grouped by the subsystem or pathway that their identifiers have in BiGG, VMH, KEGG or MetaCyc, so a group may be only a fragment of its pathway.

reaction | equation | compartment | EC | gene rule | PMID
L-alanine dehydrogenase | L-Alanine + H2O + NAD+ → H+ + NADH + Ammonium + Pyruvate | cytosol | 1.4.1.1 | ald or WP_061055144.1 | -
Pyridoxal-5-phosphate synthase | Glyceraldehyde 3-phosphate + L-Glutamine + Alpha-D-Ribose 5-phosphate → L-Glutamate + H+ + 3 H2O + Phosphate + Pyridoxal 5'-phosphate | cytosol | - | - | -
Ornithine transacetylase | N2-Acetyl-L-ornithine + L-Glutamate ⇌ N-Acetyl-L-glutamate + Ornithine | cytosol | 2.3.1.35 | WP_002481338.1 | -
Phosphoserine:homoserine phosphotransferase | L-Homoserine + O-Phospho-L-serine → O-Phospho-L-homoserine + L-Serine | cytosol | - | - | -

Genes: ald, WP_061055144.1, WP_002481338.1

Subsystem: Amino Acid Metabolism